Dyadobacter_sp_SG02 (AuReMe/HoloInteract): 6-hydroxymethyl-dihydropterin diphosphate biosynthesis I
Organism: Dyadobacter sp. SG02
3 reactions and 3 genes.

- GTP + H2O -> H+ + formate + 7,8-dihydroneopterin 3'-triphosphate in the cytosol. GTP cyclohydrolase I FolE, encoded by BMW93_RS18665.
- D-erythro-7,8-dihydroneopterin -> glycolaldehyde + 6-(hydroxymethyl)-7,8-dihydropterin in the cytosol. dihydroneopterin aldolase, encoded by BMW93_RS09070.
- 6-(hydroxymethyl)-7,8-dihydropterin + ATP -> H+ + (7,8-dihydropterin-6-yl)methyl diphosphate + AMP in the cytosol. 2-amino-4-hydroxy-6- hydroxymethyldihydropteridine diphosphokinase, encoded by BMW93_RS29310.